AGORA2 Streptococcus pneumoniae SPN072838: Fructose and mannose metabolism
Organism: Streptococcus pneumoniae SPN072838
7 reactions and 7 genes.

1. D-Fructose 1-Phosphate D-Glyceraldehyde-3-Phosphate-Lyase, EC 4.1.2.13
   D-Fructose 1-phosphate <-> Dihydroxyacetone phosphate + D-Glyceraldehyde  (cytosol)
   Genes: SPN072838_RS10695
   Rhea 30854; KEGG R02568; MetaNetX MNXR99460

2. L-fuculose 1-phosphate aldolase, EC 4.1.2.17
   L-Fuculose 1-phosphate <-> Dihydroxyacetone phosphate + (S)-lactaldehyde  (cytosol)
   Genes: SPN072838_RS02720
   MetaNetX MNXR82812

3. L-fucose isomerase, EC 5.3.1.25
   L-fucose <-> L-fuculose  (cytosol)
   Genes: SPN072838_RS02760
   MetaNetX MNXR2192

4. L-fuculokinase, EC 2.7.1.51
   ATP + L-fuculose -> ADP + L-Fuculose 1-phosphate + H+  (cytosol)
   Genes: SPN072838_RS02715
   MetaNetX MNXR2193

5. Hexokinase (D-Fructose:ATP), EC 2.7.1.1, 2.7.1.4
   ATP + D-Fructose -> ADP + D-Fructose 6-phosphate + H+  (cytosol)
   Genes: SPN072838_RS04040
   KEGG R00867; MetaNetX MNXR100614

6. Mannose-6-Phosphate Isomerase, EC 5.3.1.8
   D-Mannose 6-phosphate <-> D-Fructose 6-phosphate  (cytosol)
   Genes: SPN072838_RS10095
   KEGG R01819; MetaNetX MNXR101382

7. Alpha-galactosidase (EC 3.2.1.22)
   H2O + mannotriose (beta-1,4) <-> D-Galactose + Melibiose  (cytosol)
   Genes: SPN072838_RS03285
   MetaNetX MNXR79744